# Cardiolipin Biosynthesis CL(i-14:0/18:2(9Z,11Z)/i-20:0/i-21:0) (SMP0242336, PW244088)

Organism: Homo sapiens
Category: Metabolite Pathway / Metabolic

## Reactions among these elements
1. Dihydroxyacetone phosphate + NADH => Glycerol 3-phosphate + NAD; enzyme: Glycerol-3-phosphate dehydrogenase [NAD(+)], cytoplasmic (GPD1)
2. Isotetradecanoyl-CoA + Glycerol 3-phosphate => Coenzyme A + LysoPA(i-14:0/0:0); enzyme: Glycerol-3-phosphate acyltransferase (GPAM)

## Proteins
Glycerol-3-phosphate dehydrogenase [NAD(+)], cytoplasmic (GPD1, P21695); 1-Acyl-sn-glycerol-3-phosphate acyltransferase epsilon (AGPAT5, Q9NUQ2); Phosphatidate cytidylyltransferase 2 (CDS2, O95674); CDP-diacylglycerol--glycerol-3-phosphate 3-phosphatidyltransferase, mitochondrial (PGS1, Q32NB8); Phosphatidylglycerophosphatase and protein-tyrosine phosphatase 1 (PTPMT1, Q8WUK0); Cardiolipin synthase (CRLS1, Q9UJA2); Glycerol-3-phosphate acyltransferase

## Genes in the diagram
GPAM

## Metabolites
(9Z,11Z)-Octadecadienoyl-CoA; CDP-DG(i-14:0/18:2(9Z,11Z)); CDP-DG(i-20:0/i-21:0); Coenzyme A; Cytidine monophosphate; Cytidine triphosphate; Dihydroxyacetone phosphate; Glycerol 3-phosphate; Hydrogen Ion; Isotetradecanoyl-CoA; LysoPA(i-14:0/0:0); NAD; NADH; PG(16:0/16:0); Phosphate; Pyrophosphate; Water

## Description
Cardiolipin (CL) is an important component of the inner mitochondrial membrane where it constitutes about 20% of the total lipid composition. It is essential for the optimal function of numerous enzymes that are involved in mitochondrial energy metabolism (Wikipedia). Cardiolipin biosynthesis occurs mainly in the mitochondria, but there also exists an alternative synthesis route for CDP-diacylglycerol that takes place in the endoplasmic reticulum. This second route may supplement this pathway. All membrane-localized enzymes are coloured dark green in the image. First, dihydroxyacetone phosphate (or glycerone phosphate) from glycolysis is used by the cytosolic enzyme glycerol-3-phosphate dehydrogenase [NAD(+)] to synthesize sn-glycerol 3-phosphate. Second, the mitochondrial outer membrane enzyme glycerol-3-phosphate acyltransferase esterifies an acyl-group to the sn-1 position of sn-glycerol 3-phosphate to form 1-acyl-sn-glycerol 3-phosphate (lysophosphatidic acid or LPA). Third, the enzyme 1-acyl-sn-glycerol-3-phosphate acyltransferase converts LPA into phosphatidic acid (PA or 1,2-diacyl-sn-glycerol 3-phosphate) by esterifying an acyl-group to the sn-2 position of the glycerol backbone. PA is then transferred to the inner mitochondrial membrane to continue cardiolipin synthesis. Fourth, magnesium-dependent phosphatidate cytidylyltransferase catalyzes the conversion of PA into CDP-diacylglycerol. Fifth, CDP-diacylglycerol--glycerol-3-phosphate 3-phosphatidyltransferase synthesizes phosphatidylglycerophosphate (PGP). Sixth, phosphatidylglycerophosphatase and protein-tyrosine phosphatase dephosphorylates PGP to form phosphatidylglycerol (PG). Last, cardiolipin synthase catalyzes the synthesis of cardiolipin by transferring a phosphatidyl group from a second CDP-diacylglycerol to PG. It requires a divalent metal cation cofactor.

## References
PMID 16678169, PMID 21173190, PMID 22409430, PMID 18238778, PMID 16460752, PMID 24549054, PMID 7772607, PMID 14702039, PMID 17974005